Transport, extracellular in Homo sapiens (part 11 of 21)
Subsystem of Recon3D (draeger-lab/ModelPolisher), a genome-scale metabolic model of Homo sapiens. It holds 2652 reactions and 291 genes.

1225. Resistance-Nodulation-Cell Division (Rnd) Tcdb:2.A.60.1.5
   Bicarbonate [cytosol] + Prostaglandin F2Alpha [extracellular space] + S-Glutathionyl-Ethacrynic-Acid [cytosol] → Bicarbonate [extracellular space] + Prostaglandin F2Alpha [cytosol] + S-Glutathionyl-Ethacrynic-Acid [extracellular space]
   Genes: SLCO1B1
   Evidence: PMID 11076396, 14579113

1226. Resistance-Nodulation-Cell Division (Rnd) Tcdb:2.A.60.1.5
   Bicarbonate [cytosol] + S-Glutathionyl-Ethacrynic-Acid [cytosol] + Prostaglandin-F2Beta [extracellular space] → Bicarbonate [extracellular space] + S-Glutathionyl-Ethacrynic-Acid [extracellular space] + Prostaglandin-F2Beta [cytosol]
   Genes: SLCO1B1
   Evidence: PMID 11076396, 14579113

1227. Resistance-Nodulation-Cell Division (Rnd) Tcdb:2.A.60.1.5
   Bicarbonate [cytosol] + S-Glutathionyl-Ethacrynic-Acid [cytosol] + Prostaglandin-G2 [extracellular space] → Bicarbonate [extracellular space] + S-Glutathionyl-Ethacrynic-Acid [extracellular space] + Prostaglandin-G2 [cytosol]
   Genes: SLCO1B1
   Evidence: PMID 11076396, 14579113

1228. Resistance-Nodulation-Cell Division (Rnd) Tcdb:2.A.60.1.5
   Bicarbonate [cytosol] + Prostaglandin H2 [extracellular space] + S-Glutathionyl-Ethacrynic-Acid [cytosol] → Bicarbonate [extracellular space] + Prostaglandin H2 [cytosol] + S-Glutathionyl-Ethacrynic-Acid [extracellular space]
   Genes: SLCO1B1
   Evidence: PMID 11076396, 14579113

1229. Resistance-Nodulation-Cell Division (Rnd) Tcdb:2.A.60.1.5
   Bicarbonate [cytosol] + Prostaglandin I2 [extracellular space] + S-Glutathionyl-Ethacrynic-Acid [cytosol] → Bicarbonate [extracellular space] + Prostaglandin I2 [cytosol] + S-Glutathionyl-Ethacrynic-Acid [extracellular space]
   Genes: SLCO1B1
   Evidence: PMID 11076396, 14579113

1230. Estrone-Sulphate Transport by ABCa8
   H2O [cytosol] + ATP [cytosol] + Estrone 3-Sulfate [extracellular space] → H+ [cytosol] + ADP [cytosol] + Orthophosphate [cytosol] + Estrone 3-Sulfate [cytosol]
   Genes: ABCA8

1231. Resistance-Nodulation-Cell Division (Rnd) Tcdb:2.A.60.1.5
   Bicarbonate [cytosol] + Leukotriene D4 [extracellular space] + Glutathionyl-Leuc4 [cytosol] → Bicarbonate [extracellular space] + Leukotriene D4 [cytosol] + Glutathionyl-Leuc4 [extracellular space]
   Genes: SLCO1B1
   Evidence: PMID 11076396, 14579113

1232. Resistance-Nodulation-Cell Division (Rnd) Tcdb:2.A.60.1.5
   Bicarbonate [cytosol] + Glutathionyl-Leuc4 [cytosol] + 9S,11,15S-Trihydroxy-Thromboxa-5Z,13E-Dien-1-Oic Acid [extracellular space] → Bicarbonate [extracellular space] + Glutathionyl-Leuc4 [extracellular space] + 9S,11,15S-Trihydroxy-Thromboxa-5Z,13E-Dien-1-Oic Acid [cytosol]
   Genes: SLCO1B1
   Evidence: PMID 11076396, 14579113

1233. Resistance-Nodulation-Cell Division (Rnd) Tcdb:2.A.60.1.5
   Bicarbonate [cytosol] + Leukotriene A4 [extracellular space] + Glutathionyl-Leuc4 [cytosol] → Bicarbonate [extracellular space] + Leukotriene A4 [cytosol] + Glutathionyl-Leuc4 [extracellular space]
   Genes: SLCO1B1
   Evidence: PMID 11076396, 14579113

1234. Resistance-Nodulation-Cell Division (Rnd) Tcdb:2.A.60.1.5
   Bicarbonate [cytosol] + Leukotriene B4 [extracellular space] + Glutathionyl-Leuc4 [cytosol] → Bicarbonate [extracellular space] + Leukotriene B4 [cytosol] + Glutathionyl-Leuc4 [extracellular space]
   Genes: SLCO1B1
   Evidence: PMID 11076396, 14579113

1235. Resistance-Nodulation-Cell Division (Rnd) Tcdb:2.A.60.1.5
   Bicarbonate [cytosol] + Leukotriene E4 [extracellular space] + Glutathionyl-Leuc4 [cytosol] → Bicarbonate [extracellular space] + Leukotriene E4 [cytosol] + Glutathionyl-Leuc4 [extracellular space]
   Genes: SLCO1B1
   Evidence: PMID 11076396, 14579113

1236. Resistance-Nodulation-Cell Division (Rnd) Tcdb:2.A.60.1.5
   Bicarbonate [cytosol] + Leukotriene F4 [extracellular space] + Glutathionyl-Leuc4 [cytosol] → Bicarbonate [extracellular space] + Leukotriene F4 [cytosol] + Glutathionyl-Leuc4 [extracellular space]
   Genes: SLCO1B1
   Evidence: PMID 11076396, 14579113

1237. Resistance-Nodulation-Cell Division (Rnd) Tcdb:2.A.60.1.5
   Bicarbonate [cytosol] + Mono(Glucosyluronic Acid)Bilirubin [extracellular space] + Glutathionyl-Leuc4 [cytosol] → Bicarbonate [extracellular space] + Mono(Glucosyluronic Acid)Bilirubin [cytosol] + Glutathionyl-Leuc4 [extracellular space]
   Genes: SLCO1B1
   Evidence: PMID 11076396, 14579113

1238. Resistance-Nodulation-Cell Division (Rnd) Tcdb:2.A.60.1.5
   Bicarbonate [cytosol] + Glutathionyl-Leuc4 [cytosol] + Prostaglandin-A1 [extracellular space] → Bicarbonate [extracellular space] + Glutathionyl-Leuc4 [extracellular space] + Prostaglandin-A1 [cytosol]
   Genes: SLCO1B1
   Evidence: PMID 11076396, 14579113

1239. Resistance-Nodulation-Cell Division (Rnd) Tcdb:2.A.60.1.5
   Bicarbonate [cytosol] + Glutathionyl-Leuc4 [cytosol] + Prostaglandin-B1 [extracellular space] → Bicarbonate [extracellular space] + Glutathionyl-Leuc4 [extracellular space] + Prostaglandin-B1 [cytosol]
   Genes: SLCO1B1
   Evidence: PMID 11076396, 14579113

1240. Resistance-Nodulation-Cell Division (Rnd) Tcdb:2.A.60.1.5
   Bicarbonate [cytosol] + Glutathionyl-Leuc4 [cytosol] + Prostaglandin-B2 [extracellular space] → Bicarbonate [extracellular space] + Glutathionyl-Leuc4 [extracellular space] + Prostaglandin-B2 [cytosol]
   Genes: SLCO1B1
   Evidence: PMID 11076396, 14579113

1241. Resistance-Nodulation-Cell Division (Rnd) Tcdb:2.A.60.1.5
   Bicarbonate [cytosol] + Glutathionyl-Leuc4 [cytosol] + Prostaglandin-C1 [extracellular space] → Bicarbonate [extracellular space] + Glutathionyl-Leuc4 [extracellular space] + Prostaglandin-C1 [cytosol]
   Genes: SLCO1B1
   Evidence: PMID 11076396, 14579113

1242. Resistance-Nodulation-Cell Division (Rnd) Tcdb:2.A.60.1.5
   Bicarbonate [cytosol] + Glutathionyl-Leuc4 [cytosol] + Prostaglandin-C2 [extracellular space] → Bicarbonate [extracellular space] + Glutathionyl-Leuc4 [extracellular space] + Prostaglandin-C2 [cytosol]
   Genes: SLCO1B1
   Evidence: PMID 11076396, 14579113

1243. Resistance-Nodulation-Cell Division (Rnd) Tcdb:2.A.60.1.5
   Bicarbonate [cytosol] + Glutathionyl-Leuc4 [cytosol] + Prostaglandin-D1 [extracellular space] → Bicarbonate [extracellular space] + Glutathionyl-Leuc4 [extracellular space] + Prostaglandin-D1 [cytosol]
   Genes: SLCO1B1
   Evidence: PMID 11076396, 14579113

1244. Resistance-Nodulation-Cell Division (Rnd) Tcdb:2.A.60.1.5
   Bicarbonate [cytosol] + Prostaglandin D2 [extracellular space] + Glutathionyl-Leuc4 [cytosol] → Bicarbonate [extracellular space] + Prostaglandin D2 [cytosol] + Glutathionyl-Leuc4 [extracellular space]
   Genes: SLCO1B1
   Evidence: PMID 11076396, 14579113

1245. Resistance-Nodulation-Cell Division (Rnd) Tcdb:2.A.60.1.5
   Bicarbonate [cytosol] + Glutathionyl-Leuc4 [cytosol] + Prostaglandin-D3 [extracellular space] → Bicarbonate [extracellular space] + Glutathionyl-Leuc4 [extracellular space] + Prostaglandin-D3 [cytosol]
   Genes: SLCO1B1
   Evidence: PMID 11076396, 14579113

1246. Resistance-Nodulation-Cell Division (Rnd) Tcdb:2.A.60.1.5
   Bicarbonate [cytosol] + Glutathionyl-Leuc4 [cytosol] + Prostaglandin-F1Alpha [extracellular space] → Bicarbonate [extracellular space] + Glutathionyl-Leuc4 [extracellular space] + Prostaglandin-F1Alpha [cytosol]
   Genes: SLCO1B1
   Evidence: PMID 11076396, 14579113

1247. Resistance-Nodulation-Cell Division (Rnd) Tcdb:2.A.60.1.5
   Bicarbonate [cytosol] + Prostaglandin F2Alpha [extracellular space] + Glutathionyl-Leuc4 [cytosol] → Bicarbonate [extracellular space] + Prostaglandin F2Alpha [cytosol] + Glutathionyl-Leuc4 [extracellular space]
   Genes: SLCO1B1
   Evidence: PMID 11076396, 14579113

1248. Resistance-Nodulation-Cell Division (Rnd) Tcdb:2.A.60.1.5
   Bicarbonate [cytosol] + Glutathionyl-Leuc4 [cytosol] + Prostaglandin-F2Beta [extracellular space] → Bicarbonate [extracellular space] + Glutathionyl-Leuc4 [extracellular space] + Prostaglandin-F2Beta [cytosol]
   Genes: SLCO1B1
   Evidence: PMID 11076396, 14579113

1249. Resistance-Nodulation-Cell Division (Rnd) Tcdb:2.A.60.1.5
   Bicarbonate [cytosol] + Glutathionyl-Leuc4 [cytosol] + Prostaglandin-G2 [extracellular space] → Bicarbonate [extracellular space] + Glutathionyl-Leuc4 [extracellular space] + Prostaglandin-G2 [cytosol]
   Genes: SLCO1B1
   Evidence: PMID 11076396, 14579113

1250. Resistance-Nodulation-Cell Division (Rnd) Tcdb:2.A.60.1.5
   Bicarbonate [cytosol] + Prostaglandin H2 [extracellular space] + Glutathionyl-Leuc4 [cytosol] → Bicarbonate [extracellular space] + Prostaglandin H2 [cytosol] + Glutathionyl-Leuc4 [extracellular space]
   Genes: SLCO1B1
   Evidence: PMID 11076396, 14579113

1251. Resistance-Nodulation-Cell Division (Rnd) Tcdb:2.A.60.1.5
   Bicarbonate [cytosol] + Prostaglandin I2 [extracellular space] + Glutathionyl-Leuc4 [cytosol] → Bicarbonate [extracellular space] + Prostaglandin I2 [cytosol] + Glutathionyl-Leuc4 [extracellular space]
   Genes: SLCO1B1
   Evidence: PMID 11076396, 14579113

1252. Resistance-Nodulation-Cell Division (Rnd) Tcdb:2.A.60.1.5
   Bicarbonate [cytosol] + Leukotriene D4 [extracellular space] + 1-(S-Glutathionyl)-2,4-Dinitrobenzene [cytosol] → Bicarbonate [extracellular space] + Leukotriene D4 [cytosol] + 1-(S-Glutathionyl)-2,4-Dinitrobenzene [extracellular space]
   Genes: SLCO1B1
   Evidence: PMID 11076396, 14579113

1253. Resistance-Nodulation-Cell Division (Rnd) Tcdb:2.A.60.1.5
   Bicarbonate [cytosol] + 1-(S-Glutathionyl)-2,4-Dinitrobenzene [cytosol] + 9S,11,15S-Trihydroxy-Thromboxa-5Z,13E-Dien-1-Oic Acid [extracellular space] → Bicarbonate [extracellular space] + 1-(S-Glutathionyl)-2,4-Dinitrobenzene [extracellular space] + 9S,11,15S-Trihydroxy-Thromboxa-5Z,13E-Dien-1-Oic Acid [cytosol]
   Genes: SLCO1B1
   Evidence: PMID 11076396, 14579113

1254. Resistance-Nodulation-Cell Division (Rnd) Tcdb:2.A.60.1.5
   Bicarbonate [cytosol] + Leukotriene A4 [extracellular space] + 1-(S-Glutathionyl)-2,4-Dinitrobenzene [cytosol] → Bicarbonate [extracellular space] + Leukotriene A4 [cytosol] + 1-(S-Glutathionyl)-2,4-Dinitrobenzene [extracellular space]
   Genes: SLCO1B1
   Evidence: PMID 11076396, 14579113

1255. Resistance-Nodulation-Cell Division (Rnd) Tcdb:2.A.60.1.5
   Bicarbonate [cytosol] + Leukotriene B4 [extracellular space] + 1-(S-Glutathionyl)-2,4-Dinitrobenzene [cytosol] → Bicarbonate [extracellular space] + Leukotriene B4 [cytosol] + 1-(S-Glutathionyl)-2,4-Dinitrobenzene [extracellular space]
   Genes: SLCO1B1
   Evidence: PMID 11076396, 14579113

1256. Resistance-Nodulation-Cell Division (Rnd) Tcdb:2.A.60.1.5
   Bicarbonate [cytosol] + Leukotriene E4 [extracellular space] + 1-(S-Glutathionyl)-2,4-Dinitrobenzene [cytosol] → Bicarbonate [extracellular space] + Leukotriene E4 [cytosol] + 1-(S-Glutathionyl)-2,4-Dinitrobenzene [extracellular space]
   Genes: SLCO1B1
   Evidence: PMID 11076396, 14579113

1257. Resistance-Nodulation-Cell Division (Rnd) Tcdb:2.A.60.1.5
   Bicarbonate [cytosol] + Leukotriene F4 [extracellular space] + 1-(S-Glutathionyl)-2,4-Dinitrobenzene [cytosol] → Bicarbonate [extracellular space] + Leukotriene F4 [cytosol] + 1-(S-Glutathionyl)-2,4-Dinitrobenzene [extracellular space]
   Genes: SLCO1B1
   Evidence: PMID 11076396, 14579113

1258. Resistance-Nodulation-Cell Division (Rnd) Tcdb:2.A.60.1.5
   Bicarbonate [cytosol] + Mono(Glucosyluronic Acid)Bilirubin [extracellular space] + 1-(S-Glutathionyl)-2,4-Dinitrobenzene [cytosol] → Bicarbonate [extracellular space] + Mono(Glucosyluronic Acid)Bilirubin [cytosol] + 1-(S-Glutathionyl)-2,4-Dinitrobenzene [extracellular space]
   Genes: SLCO1B1
   Evidence: PMID 11076396, 14579113

1259. Resistance-Nodulation-Cell Division (Rnd) Tcdb:2.A.60.1.5
   Bicarbonate [cytosol] + 1-(S-Glutathionyl)-2,4-Dinitrobenzene [cytosol] + Prostaglandin-A1 [extracellular space] → Bicarbonate [extracellular space] + 1-(S-Glutathionyl)-2,4-Dinitrobenzene [extracellular space] + Prostaglandin-A1 [cytosol]
   Genes: SLCO1B1
   Evidence: PMID 11076396, 14579113

1260. Resistance-Nodulation-Cell Division (Rnd) Tcdb:2.A.60.1.5
   Bicarbonate [cytosol] + 1-(S-Glutathionyl)-2,4-Dinitrobenzene [cytosol] + Prostaglandin-B1 [extracellular space] → Bicarbonate [extracellular space] + 1-(S-Glutathionyl)-2,4-Dinitrobenzene [extracellular space] + Prostaglandin-B1 [cytosol]
   Genes: SLCO1B1
   Evidence: PMID 11076396, 14579113

1261. Resistance-Nodulation-Cell Division (Rnd) Tcdb:2.A.60.1.5
   Bicarbonate [cytosol] + 1-(S-Glutathionyl)-2,4-Dinitrobenzene [cytosol] + Prostaglandin-B2 [extracellular space] → Bicarbonate [extracellular space] + 1-(S-Glutathionyl)-2,4-Dinitrobenzene [extracellular space] + Prostaglandin-B2 [cytosol]
   Genes: SLCO1B1
   Evidence: PMID 11076396, 14579113

1262. Resistance-Nodulation-Cell Division (Rnd) Tcdb:2.A.60.1.5
   Bicarbonate [cytosol] + 1-(S-Glutathionyl)-2,4-Dinitrobenzene [cytosol] + Prostaglandin-C1 [extracellular space] → Bicarbonate [extracellular space] + 1-(S-Glutathionyl)-2,4-Dinitrobenzene [extracellular space] + Prostaglandin-C1 [cytosol]
   Genes: SLCO1B1
   Evidence: PMID 11076396, 14579113

1263. Resistance-Nodulation-Cell Division (Rnd) Tcdb:2.A.60.1.5
   Bicarbonate [cytosol] + 1-(S-Glutathionyl)-2,4-Dinitrobenzene [cytosol] + Prostaglandin-C2 [extracellular space] → Bicarbonate [extracellular space] + 1-(S-Glutathionyl)-2,4-Dinitrobenzene [extracellular space] + Prostaglandin-C2 [cytosol]
   Genes: SLCO1B1
   Evidence: PMID 11076396, 14579113

1264. Resistance-Nodulation-Cell Division (Rnd) Tcdb:2.A.60.1.5
   Bicarbonate [cytosol] + 1-(S-Glutathionyl)-2,4-Dinitrobenzene [cytosol] + Prostaglandin-D1 [extracellular space] → Bicarbonate [extracellular space] + 1-(S-Glutathionyl)-2,4-Dinitrobenzene [extracellular space] + Prostaglandin-D1 [cytosol]
   Genes: SLCO1B1
   Evidence: PMID 11076396, 14579113

1265. Resistance-Nodulation-Cell Division (Rnd) Tcdb:2.A.60.1.5
   Bicarbonate [cytosol] + Prostaglandin D2 [extracellular space] + 1-(S-Glutathionyl)-2,4-Dinitrobenzene [cytosol] → Bicarbonate [extracellular space] + Prostaglandin D2 [cytosol] + 1-(S-Glutathionyl)-2,4-Dinitrobenzene [extracellular space]
   Genes: SLCO1B1
   Evidence: PMID 11076396, 14579113

1266. Resistance-Nodulation-Cell Division (Rnd) Tcdb:2.A.60.1.5
   Bicarbonate [cytosol] + 1-(S-Glutathionyl)-2,4-Dinitrobenzene [cytosol] + Prostaglandin-D3 [extracellular space] → Bicarbonate [extracellular space] + 1-(S-Glutathionyl)-2,4-Dinitrobenzene [extracellular space] + Prostaglandin-D3 [cytosol]
   Genes: SLCO1B1
   Evidence: PMID 11076396, 14579113

1267. Resistance-Nodulation-Cell Division (Rnd) Tcdb:2.A.60.1.5
   Bicarbonate [cytosol] + 1-(S-Glutathionyl)-2,4-Dinitrobenzene [cytosol] + Prostaglandin-F1Alpha [extracellular space] → Bicarbonate [extracellular space] + 1-(S-Glutathionyl)-2,4-Dinitrobenzene [extracellular space] + Prostaglandin-F1Alpha [cytosol]
   Genes: SLCO1B1
   Evidence: PMID 11076396, 14579113

1268. Resistance-Nodulation-Cell Division (Rnd) Tcdb:2.A.60.1.5
   Bicarbonate [cytosol] + Prostaglandin F2Alpha [extracellular space] + 1-(S-Glutathionyl)-2,4-Dinitrobenzene [cytosol] → Bicarbonate [extracellular space] + Prostaglandin F2Alpha [cytosol] + 1-(S-Glutathionyl)-2,4-Dinitrobenzene [extracellular space]
   Genes: SLCO1B1
   Evidence: PMID 11076396, 14579113

1269. Resistance-Nodulation-Cell Division (Rnd) Tcdb:2.A.60.1.5
   Bicarbonate [cytosol] + 1-(S-Glutathionyl)-2,4-Dinitrobenzene [cytosol] + Prostaglandin-F2Beta [extracellular space] → Bicarbonate [extracellular space] + 1-(S-Glutathionyl)-2,4-Dinitrobenzene [extracellular space] + Prostaglandin-F2Beta [cytosol]
   Genes: SLCO1B1
   Evidence: PMID 11076396, 14579113

1270. Resistance-Nodulation-Cell Division (Rnd) Tcdb:2.A.60.1.5
   Bicarbonate [cytosol] + 1-(S-Glutathionyl)-2,4-Dinitrobenzene [cytosol] + Prostaglandin-G2 [extracellular space] → Bicarbonate [extracellular space] + 1-(S-Glutathionyl)-2,4-Dinitrobenzene [extracellular space] + Prostaglandin-G2 [cytosol]
   Genes: SLCO1B1
   Evidence: PMID 11076396, 14579113

1271. Resistance-Nodulation-Cell Division (Rnd) Tcdb:2.A.60.1.5
   Bicarbonate [cytosol] + Prostaglandin H2 [extracellular space] + 1-(S-Glutathionyl)-2,4-Dinitrobenzene [cytosol] → Bicarbonate [extracellular space] + Prostaglandin H2 [cytosol] + 1-(S-Glutathionyl)-2,4-Dinitrobenzene [extracellular space]
   Genes: SLCO1B1
   Evidence: PMID 11076396, 14579113

1272. Resistance-Nodulation-Cell Division (Rnd) Tcdb:2.A.60.1.5
   Bicarbonate [cytosol] + Prostaglandin I2 [extracellular space] + 1-(S-Glutathionyl)-2,4-Dinitrobenzene [cytosol] → Bicarbonate [extracellular space] + Prostaglandin I2 [cytosol] + 1-(S-Glutathionyl)-2,4-Dinitrobenzene [extracellular space]
   Genes: SLCO1B1
   Evidence: PMID 11076396, 14579113

1273. Transport of Iodide via Uniport
   Iodide [extracellular space] ⇌ Iodide [cytosol]
   Genes: SLC5A8
   Evidence: PMID 1217270

1274. Na+ / Iodide Symport
   2 Sodium [extracellular space] + Iodide [extracellular space] ⇌ 2 Sodium [cytosol] + Iodide [cytosol]
   Genes: SLC5A5
   Evidence: PMID 10893432, 11034615, 12679487, 12748858, 15546855, 8559252, 8806637, 9341168

1275. HMR 6989
   Sodium [extracellular space] + Iodide [extracellular space] → Sodium [cytosol] + Iodide [cytosol]
   Genes: SLC5A5

1276. Folate Transport by Folate Receptors
   Folate [extracellular space] → Folate [cytosol]
   Genes: FOLR1 or FOLR2 or FOLR3
   Evidence: PMID 14739191, 14977409, 14998787, 16109384, 16171773, 16750224

1277. Hydroxylated Testosterone Transport
   6-Beta-Hydroxy Testosterone [cytosol] ⇌ 6-Beta-Hydroxy Testosterone [extracellular space]
   Note: unknown mechanism, inactivated testosterone needs to be exported NJ

1278. L-Arabinitol Transport via Passive Diffusion
   L-Arabinitol [cytosol] → L-Arabinitol [extracellular space]
   Evidence: PMID 15234337

1279. Acetyl Coenzyme A Transport
   Acetyl Coenzyme A [cytosol] ⇌ Acetyl Coenzyme A [Golgi apparatus]
   Genes: SLC33A1
   Evidence: PMID 12739170
   Note: transport between cytosol and Golgi/ER presumed presumed facilitated transport, but unknown co-substrates, see PMID: 12739170, Hirabayashi et al NJ

1280. Acetone Transport via Proton Symport
   H+ [extracellular space] + Acetone [extracellular space] ⇌ H+ [cytosol] + Acetone [cytosol]
   Genes: SLC16A1 or SLC16A3 or SLC16A7
   Evidence: PMID 10510291, 11101640, 12739169, 7835905, 8476015, 9425115, 9508842, 9649795, 9786900, 9824713

1281. Blood Group Intracellular Transport
   Type Iiia Glycolipid [extracellular space] ⇌ Type Iiia Glycolipid [cytosol]
   Note: unknown mechanism, however these blood groups need to make it to the extracellular surface of cells NJ

1282. Blood Group Intracellular Transport
   Type Iiiab [extracellular space] ⇌ Type Iiiab [cytosol]
   Note: unknown mechanism, however these blood groups need to make it to the extracellular surface of cells NJ

1283. Acn13Acngalgbside Hs Transport
   Sialyl-(1,3)-Sialyl-(2,6)-Galactosylgloboside [cytosol] ⇌ Sialyl-(1,3)-Sialyl-(2,6)-Galactosylgloboside [extracellular space]
   Evidence: PMID 8206147
   Note: unknown mechanism for transport - intracellular transport occurs, most details are unknown - see for example Varki glycobiology text or numerous reviews (PMID: 8206147) - extracellular transport is also made available since metabolites can get to outer plasma membrane NJ

1284. Acn23Acngalgbside Transport
   Salyl-(2,3)-Sialyl-(2,6)-Galactosylgloboside [cytosol] ⇌ Salyl-(2,3)-Sialyl-(2,6)-Galactosylgloboside [extracellular space]
   Evidence: PMID 8206147
   Note: unknown mechanism for transport - intracellular transport occurs, most details are unknown - see for example Varki glycobiology text or numerous reviews (PMID: 8206147) - extracellular transport is also made available since metabolites can get to outer plasma membrane NJ

1285. Blood Group Intracellular Transport
   3',8'-LD1 [extracellular space] ⇌ 3',8'-LD1 [cytosol]
   Note: unknown mechanism, however these blood groups need to make it to the extracellular surface of cells NJ

1286. Acnacngalgbside Hs Transport
   Disialyl-Galactosylgloboside [cytosol] ⇌ Disialyl-Galactosylgloboside [extracellular space]
   Evidence: PMID 8206147
   Note: unknown mechanism for transport - intracellular transport occurs, most details are unknown - see for example Varki glycobiology text or numerous reviews (PMID: 8206147) - extracellular transport is also made available since metabolites can get to outer plasma membrane NJ

1287. Blood Group Intracellular Transport
   Vi3Neuac-Nlc6Cer [extracellular space] ⇌ Vi3Neuac-Nlc6Cer [cytosol]
   Note: unknown mechanism, however these blood groups need to make it to the extracellular surface of cells NJ

1288. Adenine Reversible Transport, Cytosol
   Adenine [extracellular space] ⇌ Adenine [cytosol]
   Genes: SLC29A2
   Evidence: PMID 12006583, 12838422

1289. Adenosine Faciliated Transport in Cytosol
   Adenosine [extracellular space] ⇌ Adenosine [cytosol]
   Genes: SLC29A2 or SLC29A1
   Evidence: PMID 10722669, 12838422

1290. Adenosine Transport Cnt3
   H+ [extracellular space] + Adenosine [extracellular space] ⇌ H+ [cytosol] + Adenosine [cytosol]
   Genes: SLC28A3 or SLC29A4

1291. Adenosine Transport (Na/Adn Symport)
   Sodium [extracellular space] + Adenosine [extracellular space] → Sodium [cytosol] + Adenosine [cytosol]
   Genes: SLC28A1 or SLC28A1 or SLC28A3 or SLC28A2
   Evidence: PMID 12856181

1292. ADPribose Transport
   Adenosine-5'-Diphosphate-Ribose [extracellular space] → Adenosine-5'-Diphosphate-Ribose [cytosol]
   Genes: CD38
   Evidence: PMID 8394137

1293. Transport of Xenobiotic
   Aflatoxin B1 [extracellular space] ⇌ Aflatoxin B1 [cytosol]
   Note: unknown mechanism, related cyp P450 metabolism reactions NJ

1294. Glucuronidated Compound Transport, EC 2.6.1.44
   H2O [cytosol] + ATP [cytosol] + 3Alpha-Hydroxy-5Beta-Androstan-17-One 3-Glucosiduronic Acid [cytosol] → H+ [cytosol] + ADP [cytosol] + Orthophosphate [cytosol] + 3Alpha-Hydroxy-5Beta-Androstan-17-One 3-Glucosiduronic Acid [extracellular space]
   Genes: ABCC1
   Note: for MDR transport NJ

1295. Aldosterone Transport
   Aldosterone [cytosol] ⇌ Aldosterone [extracellular space]
   Note: specific mechanism not known NJ

1296. Glucuronidated Compound Transport, EC 3.2.1.1
   H2O [cytosol] + ATP [cytosol] + Androsterone 3-Glucosiduronic Acid [cytosol] → H+ [cytosol] + ADP [cytosol] + Orthophosphate [cytosol] + Androsterone 3-Glucosiduronic Acid [extracellular space]
   Genes: ABCC1
   Note: for MDR transport mechanism NJ

1297. Androsterone Transport
   Androsterone [extracellular space] ⇌ Androsterone [cytosol]
   Evidence: PMID 12770731
   Note: specific mechanism not known, proton dependence for trans-mit transport has been suggested, however directionality and stoichiometry has not yet been elucidated. see PMID: 12770731 and others NJ

1298. Transport of Antipyrine
   Antipyrine [extracellular space] ⇌ Antipyrine [cytosol]
   Note: unknown mechanism, related cyp P450 metabolism reactions NJ

1299. Transport of Alpha-Pinene Oxide
   Alpha-Pinene Oxide [extracellular space] ⇌ Alpha-Pinene Oxide [cytosol]
   Note: unknown mechanism, xenobiotic transport (original and metabolized) NJ

1300. Transport of (+)-Alpha-Pinene
   (+)-Alpha-Pinene [extracellular space] ⇌ (+)-Alpha-Pinene [cytosol]
   Note: unknown mechanism, xenobiotic transport (original and metabolized) NJ

1301. Aquacob-(III)-Alamin Uptake
   Aquacob(III)Alamin [extracellular space] → Aquacob(III)Alamin [cytosol]
   Evidence: PMID 14633777
   Note: IT Cobalamin is normally bound to a transcobalami (I-III). Uptake is normally via endocytoces (via lysosome). It is thought that the accobal is release from lysosome in unbounded form but references  are contradictory.

1302. L-Arabinoase Extracellular Transport
   L-Arabinose [extracellular space] ⇌ L-Arabinose [cytosol]
   Evidence: PMID 12359133, 15234337, 2167807

1303. L-Ascorbate Transport via Facilitated Diffusion
   L-Ascorbate [extracellular space] ⇌ L-Ascorbate [cytosol]
   Evidence: PMID 15705056, 3715892

1304. L-Ascorbate Transport via Proton Symport
   Sodium [extracellular space] + L-Ascorbate [extracellular space] ⇌ Sodium [cytosol] + L-Ascorbate [cytosol]
   Genes: SLC23A2 or SLC23A1 or SLC23A2 or SLC23A1
   Evidence: PMID 10471399, 10556483, 10556521, 10631088, 15705056

1305. Alpha-Tocotrienol (Vit. E) Transport, EC 3.6.3.14
   Alpha-Tocotrienol [extracellular space] → Alpha-Tocotrienol [cytosol]

1306. Beta-Tocopherol (Vit. E) Transport
   Beta-Tocopherol [extracellular space] → Beta-Tocopherol [cytosol]

1307. Benzoate Transport (Diffusion)
   Benzoate [extracellular space] ⇌ Benzoate [cytosol]

1308. Beta-Carotene Transport via Diffusion
   Beta-Carotene [extracellular space] ⇌ Beta-Carotene [cytosol]
   Evidence: PMID 1503811

1309. Transport of Xenobiotic
   (-)-Trans-Carveol [extracellular space] ⇌ (-)-Trans-Carveol [cytosol]
   Note: unknown mechanism, xenobiotic transport (original and metabolized) NJ

1310. Cys-Gly Transport in via Proton Symport
   2 H+ [extracellular space] + L-Cysteinylglycine [extracellular space] → 2 H+ [cytosol] + L-Cysteinylglycine [cytosol]
   Genes: SLC15A2
   Evidence: PMID 12905028

1311. Citrate Transport via Sodium Symport
   2 Sodium [extracellular space] + Citrate [extracellular space] ⇌ 2 Sodium [cytosol] + Citrate [cytosol]
   Genes: SLC13A2
   Evidence: PMID 8946005, 8967342

1312. Active Transport
   H+ [extracellular space] + Citrate [extracellular space] ⇌ H+ [cytosol] + Citrate [cytosol]
   Evidence: PMID 10049700, 10574970, 11389679, 11557028, 11564694, 12824232, 12930836, 14574404, 16288981, 911815

1313. Citrate Transport via Sodium Symport
   4 Sodium [extracellular space] + Citrate [extracellular space] ⇌ 4 Sodium [cytosol] + Citrate [cytosol]
   Genes: SLC13A5
   Evidence: PMID 12177002, 12445824

1314. Transporter of Carbon Monoxide via Diffusion
   Carbon Monoxide [cytosol] ⇌ Carbon Monoxide [extracellular space]

1315. Transport of Coumarin
   Coumarin [extracellular space] ⇌ Coumarin [cytosol]
   Note: unknown mechanism, related cyp P450 metabolism reactions NJ

1316. Crmp Hs Transport
   Ceramide 1-Phosphate [cytosol] ⇌ Ceramide 1-Phosphate [extracellular space]
   Evidence: PMID 15585321
   Note: unknown mechanism for transport, may be vesicular/caveolar/other ... intracellular transport and extracellular export mechanisms must exist - see for example: PMID: 15585321 NJ

1317. Cortisol Transport
   Cortisol [extracellular space] ⇌ Cortisol [cytosol]

1318. Corticosterone Transport
   Corticosterone [extracellular space] ⇌ Corticosterone [cytosol]

1319. Cytosine Transport via Faciliated Diffusion
   Cytosine [extracellular space] ⇌ Cytosine [cytosol]
   Genes: SLC29A2
   Evidence: PMID 12006583, 12838422

1320. Chondroitin Sulfate A Transport, Golgi to Extracellular
   Chondroitin Sulfate A (GalNac4S-Glca) Proteoglycan [Golgi apparatus] → Chondroitin Sulfate A (GalNac4S-Glca) Proteoglycan [extracellular space]

1321. Chondroitin Sulfate B Transport, Golgi to Extracellular
   Chondroitin Sulfate B / Dermatan Sulfate (Idoa2S-GalNac4S) Proteoglycan [Golgi apparatus] → Chondroitin Sulfate B / Dermatan Sulfate (Idoa2S-GalNac4S) Proteoglycan [extracellular space]

1322. Chondroitin Sulfate C Transport, Golgi to Extracellular
   Chondroitin Sulfate C (GalNac6S-Glca) Proteoglycan [Golgi apparatus] → Chondroitin Sulfate C (GalNac6S-Glca) Proteoglycan [extracellular space]

1323. Chondroitin Sulfate D Transport, Golgi to Extracellular
   Chondroitin Sulfate D (GlcNac6S-Glca2S) Proteoglycan [Golgi apparatus] → Chondroitin Sulfate D (GlcNac6S-Glca2S) Proteoglycan [extracellular space]

1324. Chondroitin Sulfate E Transport, Golgi to Extracellular
   Chondroitin Sulfate E (GalNac4,6Dis-Glca) Proteoglycan [Golgi apparatus] → Chondroitin Sulfate E (GalNac4,6Dis-Glca) Proteoglycan [extracellular space]

1325. Transport of Cyanide via Diffusion
   Hydrogen Cyanide [extracellular space] ⇌ Hydrogen Cyanide [cytosol]
   Note: assumed to be readily diffusible  MM

1326. Cytidine Faciliated Transport in Cytosol
   Cytidine [extracellular space] ⇌ Cytidine [cytosol]
   Genes: SLC29A2 or SLC29A1
   Evidence: PMID 10722669, 12838422

1327. Cytidine Transport in via Proton Symport, Reversible
   H+ [extracellular space] + Cytidine [extracellular space] ⇌ H+ [cytosol] + Cytidine [cytosol]
   Genes: SLC28A3

1328. Cytidine Transport in via Sodium Symport
   Sodium [extracellular space] + Cytidine [extracellular space] → Sodium [cytosol] + Cytidine [cytosol]
   Genes: SLC28A1 or SLC28A1 or SLC28A3
   Evidence: PMID 12856181

1329. D-3-Amino-Isobutyrate Transport
   D-3-Amino-Isobutanoate [cytosol] → D-3-Amino-Isobutanoate [extracellular space]

1330. Deoxyadenosine Transport via Diffusion
   2-Deoxyadenosine [extracellular space] ⇌ 2-Deoxyadenosine [cytosol]
   Genes: SLC29A2
   Evidence: PMID 10899995

1331. Diacylglycerol Transport
   Diglyceride [extracellular space] ⇌ Diglyceride [cytosol]

1332. Deoxycytidine Transport via Diffusion
   Deoxycytidine [extracellular space] ⇌ Deoxycytidine [cytosol]
   Genes: SLC29A2
   Evidence: PMID 10899995

1333. Debrisoquine Uniport
   Debrisoquine [extracellular space] ⇌ Debrisoquine [cytosol]
   Genes: SLC22A2 or SLC22A2
   Evidence: PMID 12827517, 12883891, 9187257
   Note: electrogenic, Na indepdendent & rev NJ

1334. Deoyguanosine Transport via Diffusion
   Deoxyguanosine [extracellular space] ⇌ Deoxyguanosine [cytosol]
   Genes: SLC29A2
   Evidence: PMID 10899995

1335. Dehydroascorbate Transport (Uniport)
   Dehydroascorbide [extracellular space] ⇌ Dehydroascorbide [cytosol]
   Genes: SLC2A3 or SLC2A1 or SLC2A4
   Evidence: PMID 10421229, 12750891, 15705056, 2656669, 3170580, 8504756, 9230074

1336. Deoxyinosine Transport via Diffusion
   Deoxyinosine [extracellular space] ⇌ Deoxyinosine [cytosol]
   Genes: SLC29A2
   Evidence: PMID 10899995

1337. D-Lactate Transport via Proton Symport
   H+ [extracellular space] + (R)-Lactate [extracellular space] ⇌ H+ [cytosol] + (R)-Lactate [cytosol]
   Genes: SLC16A7 or SLC16A8 or SLC16A1 or SLC16A3
   Evidence: PMID 10493836, 10510291, 11101640, 12739169, 7835905, 8476015, 9425115, 9508842, 9649795, 9786900, 9824713

1338. Transport of Demethylated Antipyrine
   Demethylated Antipyrine [extracellular space] ⇌ Demethylated Antipyrine [cytosol]
   Note: unknown mechanism, related cyp P450 metabolism reactions NJ

1339. Transport of 2, 6 Dimethylheptanoyl Carnitine, Extracellular
   2,6 Dimethylheptanoyl Carnitine [cytosol] ⇌ 2,6 Dimethylheptanoyl Carnitine [extracellular space]
   Evidence: PMID 9299016, 9819701
   Note: unknown mechanism for transport -see PMID 9299016, identifies 2,6-dimethylheptanoyl carnitine in the urine! NJ

1340. Transport of Dopamine 3-0-Sulfate (Diffusion)
   Dopamine 3-O-Sulfate [cytosol] → Dopamine 3-O-Sulfate [extracellular space]
   Note: SAB excretion of dopamine sulfate

1341. Transport of Deoxyribose  via Diffusion
   2-Deoxy-D-Ribose [extracellular space] ⇌ 2-Deoxy-D-Ribose [cytosol]
   Evidence: PMID 9693094

1342. Transport of Deoxyuridine via_Diffusion
   Deoxyuridine [extracellular space] ⇌ Deoxyuridine [cytosol]
   Genes: SLC29A2
   Evidence: PMID 10899995

1343. Transport of Aflatoxin B1 Exo-8,9-Epoxide
   Aflatoxin B1 Exo-8,9-Epoxide [extracellular space] ⇌ Aflatoxin B1 Exo-8,9-Epoxide [cytosol]
   Note: unknown mechanism, related cyp P450 metabolism reactions NJ

1344. Transport of Hydroxylated Ebastine
   Hydroxylated Ebastine [extracellular space] ⇌ Hydroxylated Ebastine [cytosol]
   Note: unknown mechanism, related cyp P450 metabolism reactions NJ

1345. Transport of Ebastine
   Ebastine [extracellular space] ⇌ Ebastine [cytosol]
   Note: unknown mechanism, related cyp P450 metabolism reactions NJ

1346. Transport of Estradiol
   Estradiol [extracellular space] ⇌ Estradiol [cytosol]

1347. Glucuronidated Compound Transport, EC 2.7.7.14
   H2O [cytosol] + ATP [cytosol] + 16-Glucuronide-Estriol [cytosol] → H+ [cytosol] + ADP [cytosol] + Orthophosphate [cytosol] + 16-Glucuronide-Estriol [extracellular space]
   Genes: ABCC1
   Note: for MDR transport mechanism NJ

1348. ABC Transporter
   H2O [cytosol] + ATP [cytosol] + Estrone 3-Glucosiduronic Acid [cytosol] → H+ [cytosol] + ADP [cytosol] + Orthophosphate [cytosol] + Estrone 3-Glucosiduronic Acid [extracellular space]
   Genes: ABCC3 or ABCC3 or ABCC3
   Evidence: PMID 11850532, 9738950, 9813153
   Note: for bile acid secretion into bile NJ

1349. Transport of Iron (Fe2+)
   Iron (Fe2+) [extracellular space] → Iron (Fe2+) [cytosol]
   Evidence: PMID 12440707

1350. Transport of D-Fructose via Uniport
   D-Fructose [extracellular space] ⇌ D-Fructose [cytosol]
   Genes: SLC2A8 or SLC2A2 or SLC2A7 or SLC2A5 or SLC2A11
   Evidence: PMID 10821868, 10860996, 11583593, 11780753, 11882499, 12135767, 12750891, 15033637, 1634504, 1695905, 1701966, 2182619, 3399500, 8419132, 9770484

1351. D-Fructose Transport via Sodium Symport
   Sodium [extracellular space] + D-Fructose [extracellular space] ⇌ Sodium [cytosol] + D-Fructose [cytosol]
   Genes: SLC5A10 or SLC5A9
   Evidence: PMID 12748858, 15607332

1352. Blood Group Intracellular Transport
   Iii3Fuc-Nlc6Cer [extracellular space] ⇌ Iii3Fuc-Nlc6Cer [cytosol]
   Note: unknown mechanism, however these blood groups need to make it to the extracellular surface of cells NJ

1353. Blood Group Intracellular Transport
   Lea Glycolipid [extracellular space] ⇌ Lea Glycolipid [cytosol]
   Note: unknown mechanism, however these blood groups need to make it to the extracellular surface of cells NJ

1354. Blood Group Intracellular Transport
   (Gal)2 (GalNac)1 (Glc)1 (GlcNac)1 (LFuc)2 (Cer)1 [extracellular space] ⇌ (Gal)2 (GalNac)1 (Glc)1 (GlcNac)1 (LFuc)2 (Cer)1 [cytosol]
   Note: unknown mechanism, however these blood groups need to make it to the extracellular surface of cells NJ

1355. Blood Group Intracellular Transport
   Iv3-A-Neuac,Iii3-A-Fuc-Nlc4Cer [extracellular space] ⇌ Iv3-A-Neuac,Iii3-A-Fuc-Nlc4Cer [cytosol]
   Note: unknown mechanism, however these blood groups need to make it to the extracellular surface of cells NJ

1356. Blood Group Intracellular Transport
   Iv3-A-Neu5Ac,Iii4-A-Fuc-Lc4Cer [extracellular space] ⇌ Iv3-A-Neu5Ac,Iii4-A-Fuc-Lc4Cer [cytosol]
   Note: unknown mechanism, however these blood groups need to make it to the extracellular surface of cells NJ

1357. Blood Group Intracellular Transport
   Ley Glycolipid [extracellular space] ⇌ Ley Glycolipid [cytosol]
   Note: unknown mechanism, however these blood groups need to make it to the extracellular surface of cells NJ

1358. Blood Group Intracellular Transport
   V3Fuc,Iii3Fuc-Nlc6Cer [extracellular space] ⇌ V3Fuc,Iii3Fuc-Nlc6Cer [cytosol]
   Note: unknown mechanism, however these blood groups need to make it to the extracellular surface of cells NJ

1359. Blood Group Intracellular Transport
   (Gal)4 (Glc)1 (GlcNac)3 (LFuc)3 (Cer)1 [extracellular space] ⇌ (Gal)4 (Glc)1 (GlcNac)3 (LFuc)3 (Cer)1 [cytosol]
   Note: unknown mechanism, however these blood groups need to make it to the extracellular surface of cells NJ

1360. Blood Group Intracellular Transport
   (Gal)3 (Glc)1 (GlcNac)2 (LFuc)3 (Cer)1 [extracellular space] ⇌ (Gal)3 (Glc)1 (GlcNac)2 (LFuc)3 (Cer)1 [cytosol]
   Note: unknown mechanism, however these blood groups need to make it to the extracellular surface of cells NJ

1361. Blood Group Intracellular Transport
   Leb Glycolipid [extracellular space] ⇌ Leb Glycolipid [cytosol]
   Note: unknown mechanism, however these blood groups need to make it to the extracellular surface of cells NJ

1362. Blood Group Intracellular Transport
   Lacto-N-Fucopentaosyl Iii Ceramide [extracellular space] ⇌ Lacto-N-Fucopentaosyl Iii Ceramide [cytosol]
   Note: unknown mechanism, however these blood groups need to make it to the extracellular surface of cells NJ

1363. Blood Group Intracellular Transport
   (Gal)3 (Glc)1 (GlcNac)1 (LFuc)2 (Cer)1 [extracellular space] ⇌ (Gal)3 (Glc)1 (GlcNac)1 (LFuc)2 (Cer)1 [cytosol]
   Note: unknown mechanism, however these blood groups need to make it to the extracellular surface of cells NJ

1364. Transport of Fucosyl Galactosylgloboside
   Fucosyl Galactosylgloboside [cytosol] ⇌ Fucosyl Galactosylgloboside [extracellular space]
   Evidence: PMID 8206147
   Note: unknown mechanism for transport - intracellular transport occurs, most details are unknown - see for example Varki glycobiology text or numerous reviews (PMID: 8206147) - extracellular transport is also made available since metabolites can get to outer plasma membrane NJ

1365. Transport of Gal-GlcNac-Gal Globoside
   Gal-GlcNac-Gal Globoside [cytosol] ⇌ Gal-GlcNac-Gal Globoside [extracellular space]
   Evidence: PMID 8206147
   Note: unknown mechanism for transport - intracellular transport occurs, most details are unknown - see for example Varki glycobiology text or numerous reviews (PMID: 8206147) - extracellular transport is also made available since metabolites can get to outer plasma membrane NJ